Nicotinate and nicotinamide metabolism in an organism or community that the file does not name
Subsystem of acAcidi (celawson87/reverseEcology), a genome-scale metabolic model of an organism or community that the file does not name. It holds 8 reactions and 10 genes.
The model file names no subsystems; reactions are grouped by the subsystem or pathway that their identifiers have in BiGG, VMH, KEGG or MetaCyc, so a group may be only a fragment of its pathway.

- ATP + NH3 + Deamido-NAD => NAD + PPi + AMP in the cytosol. Deamino-NAD+:ammonia ligase (AMP-forming) (EC 6.3.1.5, 6.3.5.1), encoded by acAcidi_CDS_409 or acAcidi_CDS_3309 or acAcidi_CDS_408.
- O2 + L-Aspartate => H2O2 + H+ + Iminoaspartate in the cytosol. L-aspartate oxidase (EC 1.4.3.16), encoded by acAcidi_CDS_3243.
- Glycerone-phosphate + Iminoaspartate => 2 H2O + Phosphate + H+ + Quinolinate in the cytosol. quinolinate synthase (EC 2.5.1.72), encoded by acAcidi_CDS_3242.
- 2 H+ + PRPP + Quinolinate => CO2 + PPi + Nicotinate ribonucleotide in the cytosol. Nicotinate-nucleotide:pyrophosphate phosphoribosyltransferase (EC 2.4.2.19), encoded by acAcidi_CDS_3244.
- Phosphate + Nicotinate D-ribonucleoside <=> Niacin + Ribose 1-phosphate in the cytosol. Nicotinate D-ribonucleoside:orthophosphate ribosyltransferase (EC 2.4.2.1), encoded by acAcidi_CDS_5679 or acAcidi_CDS_5270.
- Phosphate + N-Ribosylnicotinamide <=> Nicotinamide + Ribose 1-phosphate in the cytosol. N-Ribosylnicotinamide:orthophosphate ribosyltransferase (EC 2.4.2.1), encoded by acAcidi_CDS_5679 or acAcidi_CDS_5270.
- ATP + NAD <=> NADP + ADP in the cytosol. ATP:NAD+ 2'-phosphotransferase (EC 2.7.1.23), encoded by acAcidi_CDS_4046 or acAcidi_CDS_3366.
- H2O + ATP + L-Glutamine + Deamido-NAD => NAD + PPi + AMP + L-Glutamate in the cytosol. Deamido-NAD+:L-glutamine amido-ligase (AMP-forming) (EC 6.3.5.1), encoded by acAcidi_CDS_409 or acAcidi_CDS_3309 or acAcidi_CDS_408.

Genes: acAcidi_CDS_3242, acAcidi_CDS_409, acAcidi_CDS_3309, acAcidi_CDS_408, acAcidi_CDS_3243, acAcidi_CDS_5679, acAcidi_CDS_5270, acAcidi_CDS_3244, acAcidi_CDS_4046, acAcidi_CDS_3366